Glycerolipid metabolism in uncultured Butyricicoccus sp.
Subsystem of 1193532.0 (lanl/friendlyNets), a genome-scale metabolic model of uncultured Butyricicoccus sp.. It holds 3 reactions and 13 genes.
The model file names no subsystems; reactions are grouped by the subsystem or pathway that their identifiers have in BiGG, VMH, KEGG or MetaCyc, so a group may be only a fragment of its pathway.

1. glycerol:NAD+ 2-oxidoreductase, EC 1.1.1.6
   Glycerol + NAD <-> Glycerone + NADH + H+  (cytosol)
   Genes: SCJ53356.1 or SCI84143.1

2. ATP:glycerol 3-phosphotransferase, EC 2.7.1.30
   ATP + Glycerol -> ADP + H+ + Glycerol-3-phosphate  (cytosol)
   Genes: SCI40167.1

3. Glycerol:NAD+ oxidoreductase, EC 1.1.1.-, 1.1.1.1, 1.1.1.21
   NAD + Glycerol <-> NADH + H+ + D-Glyceraldehyde  (cytosol)
   Genes: SCJ61506.1 or SCJ52954.1 or SCI78995.1 or SCJ53573.1 or SCJ11826.1 or SCJ24749.1 or SCI94286.1 or SCI71591.1 or SCJ27508.1 or SCJ61566.1